One subsystem of 570508.6 (emmamglass/PATHGENN), a genome-scale metabolic model of Helicobacter pylori P12: 14 reactions and 16 genes.
The model file names no subsystems; reactions are grouped by the subsystem or pathway that their identifiers have in BiGG, VMH, KEGG or MetaCyc, so a group may be only a fragment of its pathway.
Gene identifiers with a prefix, such as kal:KALB_1452, appear to be sequence matches in KEGG and can belong to other species.

1. Anaerobic Cobalt Chelatase, EC 4.99.1.3
   Co2+ + Sirohydrochlorin ⇌ Cobalt-precorrin 2 + 2 H+  (cytosol)
   Genes: kal:KALB_1452

2. S-Adenosyl-L-Methionine:Cobalt-Precorrin-5B (C1)-Methyltransferase, EC 2.1.1.195
   Cobalt-precorrin 5B + S-Adenosyl-L-methionine ⇌ Cobalt-precorrin 6 + S-Adenosyl-homocysteine + H+  (cytosol)
   Genes: fpra:CG447_11805 or pth:PTH_0951

3. Ferroxidase, Iron Ii:Oxygen Oxidoreductase, EC 1.16.3.1
   4 Fe2+ + O2 + 4 H+ ⇌ 4 fe3 + 2 H2O  (cytosol)
   Genes: saci:Sinac_7157

4. FCLT, EC 4.99.1.1
   Protoporphyrin + Fe2+ ⇌ Heme + 2 H+  (cytosol)
   Genes: hpp:HPP12_1045

5. (S)-4-Amino-5-oxopentanoate 4,5-aminomutase, EC 5.4.3.8
   L-Glutamate1-semialdehyde ⇌ 5-Aminolevulinate  (cytosol)
   Genes: hpp:HPP12_0305

6. 5-Aminolevulinate hydro-lyase(adding 5-aminolevulinate and, EC 4.2.1.24
   2 5-Aminolevulinate → 2 H2O + H+ + Porphobilinogen  (cytosol)
   Genes: hpp:HPP12_0161

7. (4-[2-carboxyethyl]-3-[carboxymethyl]pyrrol-2-yl)methyltransferase (hydrolysing), EC 2.5.1.61, 4.3.1.8
   4 Porphobilinogen + H2O → 4 NH3 + Hydroxymethylbilane  (cytosol)
   Genes: hpp:HPP12_0237

8. Hydroxymethylbilane hydro-lyase(cyclizing), EC 4.2.1.75
   Hydroxymethylbilane ⇌ UroporphyrinogenIII + H2O  (cytosol)
   Genes: hpp:HPP12_1190

9. Uroporphyrinogen Iii Decarboxylase, EC 4.1.1.37
   4 H+ + UroporphyrinogenIII → CoproporphyrinogenIII + 4 CO2  (cytosol)
   Genes: hpp:HPP12_0612

10. Coproporphyrinogen-Iii:S-Adenosyl-L-Methionine Oxidoreductase(Decarboxylating), EC 1.3.98.3, 1.3.99.22
   2 S-Adenosyl-L-methionine + CoproporphyrinogenIII ⇌ ProtoporphyrinogenIX + 2 5'-Deoxyadenosine + 2 CO2 + 2 L-Methionine  (cytosol)
   Genes: hpp:HPP12_0678 or hph:HPLT_06135

11. CobT, EC 2.4.2.21
   Dimethylbenzimidazole + Nicotinate ribonucleotide ⇌ Niacin + alpha-Ribazole 5'-phosphate + H+  (cytosol)
   Genes: bpsa:BBU_1201

12. RXN-10642, EC 4.1.1.37
   UroporphyrinogenI + 4 H+ → CoproporphyrinogenI + 4 CO2  (cytosol)
   Genes: hpp:HPP12_0612

13. Atp-Dependent Ferredoxin:Protochlorophyllide-A 7,8-Oxidoreductase, EC 1.18.-.-, 1.3.7.7
   Protochlorophyllide + H2O + ATP + H+ ⇌ Chlorophyllide + ADP + Phosphate  (cytosol)
   Genes: cph:Cpha266_2386 or bro:BRAD285_5759

14. Magnesium-protoporphyrin IX chelatase, EC 6.6.1.1
   Mg + H2O + ATP + Protoporphyrin ⇌ Mg-protoporphyrin IX + ADP + Phosphate + 3 H+  (cytosol)
   Genes: stq:Spith_1491

Subsystem: Porphyrin and chlorophyll metabolism